One subsystem of KBase model GCF_000019285.1, a genome-scale metabolic model of Francisella philomiragia subsp. philomiragia ATCC 25017: 3 reactions and 3 genes.
The model file names no subsystems; reactions are grouped by the subsystem or pathway that their identifiers have in BiGG, VMH, KEGG or MetaCyc, so a group may be only a fragment of its pathway.

1. UDP-N-acetylmuramate:L-alanine ligase (ADP-forming), EC 6.3.2.8
   ATP + L-Alanine + UDP-MurNAc -> ADP + Phosphate + H+ + UDP-N-acetylmuramoyl-L-alanine  (cytosol)
   Genes: FPHI_RS03860

2. UDP-N-acetylmuramoyl-L-alanine:D-glutamate ligase(ADP-forming), EC 6.3.2.9
   ATP + D-Glutamate + UDP-N-acetylmuramoyl-L-alanine -> ADP + Phosphate + H+ + UDP-N-acetylmuramoyl-L-alanyl-D-glutamate  (cytosol)
   Genes: FPHI_RS01470

3. glutamate racemase, EC 5.1.1.3
   L-Glutamate <-> D-Glutamate  (cytosol)
   Genes: FPHI_RS00445

Genes: FPHI_RS03860, FPHI_RS01470, FPHI_RS00445

Subsystem: D-Glutamine and D-glutamate metabolism